Model Exported from COBRA Toolbox (hongzhonglu/yeast_GEM_multi_omics_analysis): Transport [m, mm]
Organism: Saccharomyces cerevisiae S288C
5 reactions and 1 gene.

1. H+ transport, mitochondrion-mitochondrial membrane
   H+ (s_0799) ⇌ H+ (s_3094)  (cytoplasm)

2. glycerol 3-phosphate transport, mitochondrion-mitochondrial membrane
   glycerol 3-phosphate (s_0770) ⇌ glycerol 3-phosphate (s_3218)  (cytoplasm)

3. CMP transport, mitochondrion-mitochondrial membrane
   CMP (s_0528) ⇌ CMP (s_3219)  (cytoplasm)
   Genes: RIM2 [YBR192W]

4. CTP transport, mitochondrion-mitochondrial membrane
   CTP (s_0541) ⇌ CTP (s_3093)  (cytoplasm)
   Genes: RIM2 [YBR192W]

5. diphosphate transport, mitochondrion-mitochondrial membrane
   diphosphate (s_0636) ⇌ diphosphate (s_3095)  (cytoplasm)